Hyphomicrobium-nitrativorans (paromita98/RECONSTRUCTION-OF-GENOME-SCALE-METABOLIC-MODEL): lipid IVA biosynthesis
Organism: Hyphomicrobium nitrativorans
6 reactions and 4 genes.

1. (R)-3-Hydroxytetradecanoly-[acyl-carrier-protein]:UDP-N-acetyl-glucosamine 3-O-(3-hydroxytetradecanoyl)transferase (rxn06729_c0), EC 2.3.1.129
   UDP-N-acetylglucosamine + HMA → UDP-3-O-(beta-hydroxymyristoyl)-N-acetylglucosamine + ACP  (cytosol)
   Genes: NC_022997_1_2860336_2861109
   KEGG R04567; MetaNetX MNXR105028

2. UDP-3-O-[(3R)-3-hydroxymyristoyl]-N-acetylglucosamine amidohydrolase (rxn03146_c0), EC 3.5.1.108
   H2O + UDP-3-O-(beta-hydroxymyristoyl)-N-acetylglucosamine ⇌ Acetate + UDP-3-O-(beta-hydroxymyristoyl)-D-glucosamine  (cytosol)
   Genes: NC_022997_1_3403543_3402665
   KEGG R04587; MetaNetX MNXR105110

3. (3R)-3-hydroxymyristoyl-[acyl-carrier protein]:UDP-3-O-[(3R)-3-hydroxymyristoyl]-alpha-D-glucosamine N-acetyltransferase (rxn06723_c0), EC 2.3.1.191
   UDP-3-O-(beta-hydroxymyristoyl)-D-glucosamine + HMA → H+ + UDP-2,3-bis(3-hydroxytetradecanoyl)glucosamine + ACP  (cytosol)
   Genes: NC_022997_1_2858709_2859725
   KEGG R04550; MetaNetX MNXR105007

4. UDP-2,3-bis[(3R)-3-hydroxymyristoyl]-alpha-D-glucosamine 2,3-bis[(3R)-3-hydroxymyristoyl]-beta-D-glucosaminyl 1-phosphate phosphohydrolase (rxn03130_c0), EC 3.6.1.54
   H2O + UDP-2,3-bis(3-hydroxytetradecanoyl)glucosamine → 2 H+ + UMP + Lipid X  (cytosol)
   KEGG R04549; MetaNetX MNXR105170

5. UDP-2,3-bis(3-hydroxytetradecanoyl)glucosamine:2,3-bis-(3-hydroxytetradecanoyl)-alpha-D-glucosaminyl-1-phosphate 2,3-bis(3-hydroxytetradecanoyl)-glucosaminyltransferase (rxn03159_c0), EC 2.4.1.182
   UDP-2,3-bis(3-hydroxytetradecanoyl)glucosamine + Lipid X ⇌ UDP + Lipid A disaccharide  (cytosol)
   Genes: NC_022997_1_2338944_2337874
   KEGG R04606; MetaNetX MNXR101119

6. ATP:2,3,2',3'-tetrakis(3-hydroxytetradecanoyl)-D-glucosaminyl-beta-D-1,6-glucosaminyl-alpha-phosphate 4-O'-phosphotransferase (rxn03181_c0), EC 2.7.1.130
   ATP + Lipid A disaccharide → H+ + ADP + Lipid IV(A)  (cytosol)
   KEGG R04657; MetaNetX MNXR104762

Genes: NC_022997_1_3403543_3402665, NC_022997_1_2338944_2337874, NC_022997_1_2858709_2859725, NC_022997_1_2860336_2861109